Model Exported from COBRA Toolbox (emilpaulitz/PCM): Arginine and proline metabolism
Organism: an organism or community that the file does not name
26 reactions and 62 genes.

reaction | equation | compartment | EC | gene rule | PMID
R01248: L-proline:NAD+ 5-oxidoreductase | Nicotinamide adenine dinucleotide + L-Proline <=> Nicotinamide adenine dinucleotide - reduced + 2 H+, proton + (S)-1-pyrroline-5-carboxylate | chloroplast | 1.5.1.2 | - | -
R01086: 2-(Nomega-L-arginino)succinate arginine-lyase (fumarate-forming) | N-(L-Arginino)succinate <=> L-Arginine + 2 H+, proton + Fumarate | chloroplast | 4.3.2.1 | - | -
R00558: L-arginine,NADPH:oxygen oxidoreductase (N-(omega)-hydroxyarginine-forming) | Nicotinamide adenine dinucleotide phosphate - reduced + O2, oxygen + L-Arginine + H+, proton => H2O, water + Nicotinamide adenine dinucleotide phosphate + N(omega)-Hydroxyarginine | chloroplast | 1.14.13.39 | LOC103710739 | -
R00256: L-glutamine amidohydrolase | H2O, water + Glutamine => Ammonia + Glutamate | chloroplast | 1.4.7.1, 2.6.1.85, 6.3.4.2, 6.3.5.5 | LOC103696155 or LOC103701654 or LOC103706983 or LOC103713144 or lcl_NC_052402.1_prot_XP_038987133.1_229 or lcl_NC_052404.1_prot_XP_008782023.1_353 | -
R00258: L-alanine:2-oxoglutarate aminotransferase | alpha-Ketoglutarate, 2-Oxoglutarate + L-Alanine <=> Pyruvate + Glutamate | chloroplast | 2.6.1.2 | lcl_NC_052395.1_prot_XP_026660476.2_2161 or lcl_NC_052395.1_prot_XP_038982024.1_2162 or lcl_NC_052397.1_prot_XP_008783332.2_571 or lcl_NC_052406.1_prot_XP_026663405.2_857 | -
R08197: L-arginine:pyruvate aminotransferase | Pyruvate + L-Arginine + H+, proton => L-Alanine + 5-Guanidino-2-oxopentanoate | chloroplast | 2.6.1.84 | lcl_NC_052398.1_prot_XP_008789707.2_885 | -
R00355: L-Aspartate:2-oxoglutarate aminotransferase | alpha-Ketoglutarate, 2-Oxoglutarate + Aspartate <=> Glutamate + Oxaloacetate | chloroplast | 2.6.1.1 | LOC103703656 or LOC120112852 or lcl_NC_052392.1_prot_XP_008784801.2_1236 | -
R02282: N2-Acetyl-L-ornithine:L-glutamate N-acetyltransferase | Glutamate + H+, proton + N-Acetylornithine => L-Ornithine + N-Acetyl-L-glutamate | chloroplast | 2.3.1.35 | LOC103720013 | -
R01398: Carbamoyl-phosphate:L-ornithine carbamoyltransferase | L-Ornithine + Carbamoyl phosphate <=> Orthophosphate + L-Citrulline | chloroplast | 2.1.3.3 | LOC103699579 | -
R01954: L-Citrulline:L-aspartate ligase (AMP-forming) | Adenosine 5-triphosphate + Aspartate + L-Citrulline => Diphosphate, Pyrophosphate + Adenosine 5-monophosphate + N-(L-Arginino)succinate | chloroplast | 6.3.4.5 | LOC103702929 | -
R00667: L-ornithine:2-oxo-acid aminotransferase | alpha-Ketoglutarate, 2-Oxoglutarate + L-Ornithine + H+, proton <=> Glutamate + L-glutamic | chloroplast | 2.6.1.13 | lcl_NC_052404.1_prot_XP_008782038.2_371 | -
R02283: N2-Acetyl-L-ornithine:2-oxoglutarate aminotransferase | alpha-Ketoglutarate, 2-Oxoglutarate + H+, proton + N-Acetylornithine <=> Glutamate + N-Acetyl-L-glutamate 5-semialdehyde | chloroplast | 2.6.1.11 | LOC103706700 | -
R00259: acetyl-CoA:L-glutamate N-acetyltransferase | [FA0705] CoA 2:0 [Acetyl coenzyme A] + Glutamate + H+, proton <=> Coenzyme A + N-Acetyl-L-glutamate | chloroplast | 2.3.1.1 | LOC103720013 | -
R02649: ATP:N-acetyl-L-glutamate 5-phosphotransferase | Adenosine 5-triphosphate + H+, proton + N-Acetyl-L-glutamate <=> Adenosine 5-diphosphate + N-Acetyl-L-glutamate 5-phosphate | chloroplast | 2.7.2.8 | LOC103703976 or LOC103708398 | -
R03443: N-acetyl-L-glutamate-5-semialdehyde:NADP+ 5-oxidoreductase (phosphrylating) | Nicotinamide adenine dinucleotide phosphate + Orthophosphate + H+, proton + N-Acetyl-L-glutamate 5-semialdehyde <=> Nicotinamide adenine dinucleotide phosphate - reduced + N-Acetyl-L-glutamate 5-phosphate | chloroplast | 1.2.1.38 | - | -
R05052: L-erythro-4-hydroxyglutamate:2-oxoglutarate aminotransferase | alpha-Ketoglutarate, 2-Oxoglutarate + H+, proton + L-erythro-4-Hydroxyglutamate <=> Glutamate + (4R)-4-Hydroxy-2-oxoglutarate | chloroplast | 2.6.1.1 | LOC103703656 or LOC120112852 or lcl_NC_052392.1_prot_XP_008784801.2_1236 | -
R00243: L-glutamate:NAD+ oxidoreductase (deaminating) | H2O, water + Nicotinamide adenine dinucleotide + Glutamate <=> Nicotinamide adenine dinucleotide - reduced + Ammonia + alpha-Ketoglutarate, 2-Oxoglutarate + H+, proton | chloroplast | 1.4.1.14, 1.4.1.2, 1.4.1.3 | lcl_NC_052402.1_prot_XP_038987133.1_229 | -
R03314: (spontaneous) | L-glutamic <=> H2O, water + H+, proton + (S)-1-pyrroline-5-carboxylate | chloroplast | - | - | -
CBPS_h: CBP synthase | H2O, water + 2 Adenosine 5-triphosphate + Glutamine + Bicarbonate => 2 Adenosine 5-diphosphate + Orthophosphate + Glutamate + 2 H+, proton + Carbamoyl phosphate | chloroplast | 6.3.5.5 | (lcl_NC_052395.1_prot_XP_008775915.2_216 or lcl_NC_052402.1_prot_XP_008807006.2_359 or lcl_NC_052402.1_prot_XP_008807012.2_360 or lcl_NC_052402.1_prot_XP_008807031.2_361 or lcl_NC_052402.1_prot_XP_038987168.1_362 or lcl_NC_052402.1_prot_XP_038987169.1_363) and At3g27740 | -
R00557: L-arginine,NADPH:oxygen oxidoreductase (nitric-oxide-forming) | 3 Nicotinamide adenine dinucleotide phosphate - reduced + 4 O2, oxygen + 2 L-Arginine + 3 H+, proton => 4 H2O, water + 3 Nicotinamide adenine dinucleotide phosphate + 2 L-Citrulline + 2 Nitric oxide | chloroplast | 1.14.13.39 | LOC103710739 | -
R00149: carbon-dioxide:ammonia ligase (ADP-forming,carbamate-phosphorylating) | H2O, water + 2 Adenosine 5-triphosphate + CO2, carbon dioxide + Ammonia => 2 Adenosine 5-diphosphate + Orthophosphate + 3 H+, proton + Carbamoyl phosphate | chloroplast | 6.3.4.16 | lcl_NC_052395.1_prot_XP_008775915.2_216 or lcl_NC_052402.1_prot_XP_008807006.2_359 or lcl_NC_052402.1_prot_XP_008807012.2_360 or lcl_NC_052402.1_prot_XP_008807031.2_361 or lcl_NC_052402.1_prot_XP_038987168.1_362 or lcl_NC_052402.1_prot_XP_038987169.1_363 | -
R00111: N-(omega)-Hydroxyarginine,NADPH:oxygen oxidoreductase (nitric-oxide-forming) | Nicotinamide adenine dinucleotide phosphate - reduced + 2 O2, oxygen + H+, proton + 2 N(omega)-Hydroxyarginine => 2 H2O, water + Nicotinamide adenine dinucleotide phosphate + 2 L-Citrulline + 2 Nitric oxide | chloroplast | 1.14.13.39 | LOC103710739 | -
R03180: 4-guanidinobutanamide amidohydrolase | H2O, water + H+, proton + 4-Guanidinobutanamide => Ammonia + 4-Guanidinobutanoate | chloroplast | 3.5.1.4 | GRMZM2G022192_T01.CDS or GRMZM5G819320_T01.CDS or GRMZM2G022192_T03.CDS or GRMZM5G819320_T02.CDS or GRMZM2G022192_T02.CDS or GRMZM2G443495_T02.CDS or GRMZM2G053466_T07.CDS or GRMZM2G169087_T01.CDS or GRMZM2G117614_T01.CDS or GRMZM2G053466_T08.CDS or GRMZM2G117614_T04.CDS or GRMZM2G111309_T01.CDS or GRMZM2G053466_T04.CDS or GRMZM2G443495_T04.CDS or GRMZM2G443495_T05.CDS or GRMZM2G159542_T02.CDS or GRMZM2G117614_T03.CDS or GRMZM2G443495_T01.CDS or GRMZM2G053466_T03.CDS or GRMZM2G159542_T01.CDS or GRMZM2G053466_T01.CDS or GRMZM2G053466_T02.CDS or GRMZM2G103825_T01.CDS or GRMZM2G023023_T01.CDS or GRMZM2G053466_T06.CDS or GRMZM2G443495_T03.CDS or GRMZM2G117614_T02.CDS or GRMZM2G053466_T05.CDS | -
R07419: 4-(gamma-L-glutamylamino)butanoate amidohydrolase | H2O, water + 4-(L-gamma-Glutamylamino)butanoate => Glutamate + H+, proton + 4-Aminobutanoate | chloroplast | 3.5.1.94 | Potri.T063800 or Potri.010G120600 or Potri.017G118600 | -
R00669: N2-acetyl-L-ornithine amidohydrolase | H2O, water + N-Acetylornithine => Acetate + L-Ornithine + H+, proton | chloroplast | 3.5.1.14, 3.5.1.16 | Potri.001G143200 or Potri.003G091100 | -
R00471: 4-hydroxy-2-oxoglutarate glyoxylate-lyase (pyruvate-forming) | (4R)-4-Hydroxy-2-oxoglutarate => Pyruvate + H+, proton + Glyoxylate | chloroplast | 4.1.3.16 | unknown gene | -